Pyrimidine catabolism in Stenotrophomonas maltophilia R551 3
Subsystem of AGORA2 Stenotrophomonas maltophilia R551 3, a genome-scale metabolic model of Stenotrophomonas maltophilia R551 3, version 2.01. It holds 17 reactions and 26 genes.

- 2-Deoxy-5-hydroxymethylcytidine-5-diphosphate + ATP <=> 2-Deoxy-5-hydroxymethylcytidine-5-triphosphate + ADP in the cytosol. ATP:2-deoxy-5-hydroxymethylcytidine-5-diphosphate phosphotransferase, encoded by ndk.
- cytosine + Water + proton => Ammonium + uracil in the cytosol. Cytosine Deaminase (EC 3.5.4.1), encoded by SMAL_RS11935 or SMAL_RS17585 or WP_041864541.1.
- 5,6-dihydrouracil + Water => N-carbamoyl-beta-alaninate + proton in the cytosol. Dihydropyrimidinase (5, 6-Dihydrouracil) (EC 3.5.2.2), encoded by SMAL_RS16380 or SMAL_RS18630 or SMAL_RS15945 or SMAL_RS13090 or SMAL_RS15600 or SMAL_RS12990 or SMAL_RS01790 or SMAL_RS00355 or SMAL_RS14875 or SMAL_RS06330.
- dUTP + Water => dUMP + proton + Diphosphate in the cytosol. DUTP Diphosphatase (EC 3.6.1.-, 3.6.1.23, 3.6.1.9), encoded by (SMAL_RS01445 or WP_006387785.1) or (SMAL_RS00540 or WP_012509682.1).
- dUMP + Water => Deoxyuridine + hydrogenphosphate in the cytosol. 5-Nucleotidase (dUMP) (EC 3.1.3.5, 3.1.3.89), encoded by (SMAL_RS13240 or WP_012511563.1) or SMAL_RS07510.
- 5-Methylcytosine + Water + proton => Ammonium + Thymine in the cytosol. 5-Methylcytosine aminohydrolase (EC 3.5.4.1), encoded by SMAL_RS17585 or SMAL_RS11935 or WP_041864541.1.
- hydrogenphosphate + Thymidine <=> 2-Deoxy-D-ribose 1-phosphate + Thymine in the cytosol. Thymidine Phosphorylase (EC 2.4.2.2, 2.4.2.4), encoded by SMAL_RS16645 or SMAL_RS03555.
- proton + Nicotinamide adenine dinucleotide - reduced + Thymine => 5,6-dihydrothymine + Nicotinamide adenine dinucleotide in the cytosol. 5, 6-Dihydrothymine:NAD+ Oxidoreductase (EC 1.3.1.1), encoded by WP_012510760.1.
- 5,6-dihydrothymine + Water => 3-Ureidoisobutyrate + proton in the cytosol. Dihydropyrimidinase (Dihydrothymine) (EC 3.5.2.2), encoded by SMAL_RS15600 or SMAL_RS12990 or SMAL_RS01790 or SMAL_RS18630 or SMAL_RS13090 or SMAL_RS15945 or SMAL_RS16380 or SMAL_RS06330 or SMAL_RS14875 or SMAL_RS00355.
- dCMP + Water => Deoxycytidine + hydrogenphosphate in the cytosol. 5-Nucleotidase (dCMP) (EC 3.1.3.5, 3.1.3.89), encoded by SMAL_RS13240 or WP_012511563.1.
- Deoxycytidine + Water + proton => Deoxyuridine + Ammonium in the cytosol. Deoxycytidine Deaminase (EC 3.5.4.5), encoded by SMAL_RS08575.
- CMP + Water => Cytidine + hydrogenphosphate in the cytosol. 5-Nucleotidase (CMP) (EC 3.1.3.5, 3.1.3.91), encoded by SMAL_RS13240 or WP_012511563.1.
- Cytidine + Water + proton => Ammonium + Uridine in the cytosol. Cytidine Deaminase (EC 3.5.4.5), encoded by SMAL_RS08575.
- dTMP + Water => hydrogenphosphate + Thymidine in the cytosol. 5-Nucleotidase (dTMP) (EC 3.1.3.35, 3.1.3.5, 3.1.3.89), encoded by SMAL_RS13240 or WP_012511563.1.
- Water + P1,P4-Bis(5-uridyl) tetraphosphate; UppppU <=> 2 proton + UMP + UTP in the cytosol. P1,P4-Bis(5-nucleosyl)-tetraphosphate nucleotidohydrolase (EC 3.6.1.17), encoded by SMAL_RS04450.
- Water + UMP => hydrogenphosphate + Uridine in the cytosol. 5-Nucleotidase (UMP) (EC 3.1.3.5), encoded by WP_012511563.1 or SMAL_RS13240.
- 5,6-dihydrouracil + Nicotinamide adenine dinucleotide => proton + Nicotinamide adenine dinucleotide - reduced + uracil in the cytosol. 5, 6-Dihydrouracil:NAD+ Oxidoreductase (EC 1.3.1.1), encoded by WP_012510760.1.

Genes: ndk, SMAL_RS11935, SMAL_RS17585, WP_041864541.1, SMAL_RS08575, SMAL_RS16380, SMAL_RS18630, SMAL_RS15945, SMAL_RS13090, SMAL_RS15600, SMAL_RS12990, SMAL_RS01790, SMAL_RS00355, SMAL_RS14875, SMAL_RS06330, SMAL_RS01445, WP_006387785.1, SMAL_RS00540, WP_012509682.1, SMAL_RS13240, WP_012511563.1, SMAL_RS07510, SMAL_RS16645, SMAL_RS03555, SMAL_RS04450, WP_012510760.1